2572075.3 (emmamglass/Bacterial_Pathogens_GENRE_Database): Aminoacyl-tRNA biosynthesis
Organism: Campylobacter jejuni
21 reactions and 26 genes.
The model file names no subsystems; reactions are grouped by the subsystem or pathway that their identifiers have in BiGG, VMH, KEGG or MetaCyc, so a group may be only a fragment of its pathway.
The model names genes by KEGG entries, such as cje:Cj0506. These are probably homologs, not this organism's own genes.

reaction | equation | compartment | EC | gene rule | PMID
rxn34556_c: Alanine---Trna Ligase | L-Alanine + tRNA(Ala) + ATP ⇌ L-Alanyl-tRNA + PPi + AMP + H+ | cytosol | 6.1.1.7 | cje:Cj0506 | -
rxn30167_c: L-Tyrosine:tRNA(Tyr) ligase (AMP-forming) | L-Tyrosine + tRNA(Tyr) + ATP ⇌ L-Tyrosyl-tRNA(Tyr) + PPi + AMP + H+ | cytosol | 6.1.1.1 | mbc:MYB_02065 or cjn:ICDCCJ07001_1218 | -
rxn30166_c: L-Threonine:tRNA(Thr) ligase (AMP-forming) | tRNA(Thr) + ATP + L-Threonine ⇌ L-Threonyl-tRNA(Thr) + PPi + AMP + 2 H+ | cytosol | 6.1.1.3 | cje:Cj0206 | -
rxn06445_c: L-Proline:tRNA(Pro) ligase (AMP-forming) | tRNA(Pro) + L-Proline + ATP ⇌ L-Prolyl-tRNA(Pro) + PPi + AMP + 2 H+ | cytosol | 6.1.1.15 | cjs:CJS3_0533 or arh:AHiyo8_14170 | -
rxn30164_c: L-Lysine:tRNALys ligase (AMP-forming) | tRNA(Lys) + ATP + L-Lysine ⇌ L-Lysyl-tRNA + PPi + AMP | cytosol | 6.1.1.6 | ahk:NCTC10172_01115 or cje:Cj0401 | -
rxn30163_c: L-Phenylalanine:tRNA(Ala) ligase (AMP-forming) | tRNA(Phe) + ATP + L-Phenylalanine ⇌ L-Phenylalanyl-tRNA(Phe) + PPi + AMP + H+ | cytosol | 6.1.1.20 | cje:Cj0897c or cje:Cj0896c | -
rxn35213_c: Glycine:tRNA(Gly) ligase (AMP-forming) | tRNA(Gly) + ATP + Glycine ⇌ Glycyl-tRNA(Gly) + PPi + AMP + H+ | cytosol | 6.1.1.14 | cje:Cj0704 or cje:Cj1234 | -
rxn30168_c: L-Leucine:tRNA(Leu) ligase (AMP-forming) | L-Leucine + tRNA(Leu) + ATP ⇌ L-Leucyl-tRNA + PPi + AMP + H+ | cytosol | 6.1.1.4 | cjer:H730_06430 | -
rxn06446_c: L-Serine:tRNA(Ser) ligase (AMP-forming) | tRNA(Ser) + ATP + L-Serine ⇌ L-Seryl-tRNA(Ser) + PPi + AMP + 2 H+ | cytosol | 6.1.1.11 | cje:Cj0389 | -
rxn30443_c: L-Tryptophan -tRNA(Trp) ligase (AMP-forming) | tRNA(Trp) + ATP + L-Tryptophan ⇌ L-Tryptophanyl-tRNA(Trp) + PPi + AMP + H+ | cytosol | 6.1.1.2 | cje:Cj0388 | -
rxn35534_c: L-Valine:tRNAVal ligase (AMP-forming) | tRNA(Val) + ATP + L-Valine ⇌ L-Valyl-tRNA(Val) + PPi + AMP + H+ | cytosol | 6.1.1.9 | cjer:H730_04745 | -
rxn06435_c: L-Cysteine:tRNA(Cys) ligase (AMP-forming) | tRNA(Cys) + ATP + L-Cysteine ⇌ L-Cysteinyl-tRNA(Cys) + PPi + AMP + H+ | cytosol | 6.1.1.16 | cjq:UC78_0765 | -
rxn30394_c: Histidyl-tRNA synthetase | tRNA(His) + ATP + L-Histidine ⇌ L-Histidyl-tRNA(His) + PPi + AMP + H+ | cytosol | 6.1.1.21 | cje:Cj0765c | -
rxn30165_c: L-Methionine:tRNAMet ligase (AMP-forming) | tRNA(Met) + ATP + L-Methionine ⇌ PPi + AMP + H+ + L-Methionyl-tRNA | cytosol | 6.1.1.10 | cje:Cj0838c | -
rxn30401_c: Isoleucyl-tRNA synthetase | tRNA(Ile) + ATP + L-Isoleucine ⇌ L-Isoleucyl-tRNA(Ile) + PPi + AMP + H+ | cytosol | 6.1.1.5 | gxl:H845_2502 or cjl:PJ17_05455 | -
rxn30161_c: Aspartyl-tRNA synthetase | tRNA(Asp) + ATP + L-Aspartate ⇌ L-Aspartyl-tRNA(Asp) + PPi + AMP + H+ | cytosol | 6.1.1.12, 6.1.1.23 | cjs:CJS3_0630 | -
rxn30352_c: Arginyl-tRNA synthetase | tRNA(Arg) + ATP + L-Arginine ⇌ L-Arginyl-tRNA + PPi + AMP + H+ | cytosol | 6.1.1.19 | cjz:M635_01565 | -
rxn30354_c: Asparaginyl-Trna Synthetase, Miotchondrial | tRNA(Asn) + ATP + L-Asparagine ⇌ PPi + AMP + H+ + Asn-tRNA(Asn) | cytosol | 6.1.1.22 | - | -
rxn11595_c: Asp-tRNA(Asn):L-glutamine amido-ligase (ADP-forming) | Asn-tRNA(Asn) + ADP + Phosphate + L-Glutamate + 2 H+ ⇌ Asp-tRNA(Asn) + H2O + ATP + L-Glutamine | cytosol | 6.3.5.6 | cjer:H730_02555 or cje:Cj1197c or cjej:N564_01027 | -
rxn10534_c: Glu-Trna(Gln):L-Glutamine Amido-Ligase(Adp-Forming) | Glu-tRNA(Gln) + H2O + ATP + L-Glutamine ⇌ Gln-tRNA(Gln) + ADP + Phosphate + L-Glutamate + H+ | cytosol | 6.3.5.7 | cjer:H730_02555 or cje:Cj1197c or cjej:N564_01027 | -
rxn06436_c: L-Glutamate:tRNA(Gln) ligase (AMP-forming) | tRNA(Gln) + ATP + L-Glutamate ⇌ Glu-tRNA(Gln) + PPi + AMP | cytosol | 6.1.1.24 | - | -

Genes: cje:Cj0506, mbc:MYB_02065, cjn:ICDCCJ07001_1218, cjer:H730_02555, cje:Cj1197c, cjej:N564_01027, cje:Cj0206, cjs:CJS3_0533, arh:AHiyo8_14170, ahk:NCTC10172_01115, cje:Cj0401, cje:Cj0897c, cje:Cj0896c, cje:Cj0704, cje:Cj1234, cjer:H730_06430, cje:Cj0389, cje:Cj0388, cjer:H730_04745, cjq:UC78_0765, cje:Cj0765c, cje:Cj0838c, gxl:H845_2502, cjl:PJ17_05455, cjs:CJS3_0630, cjz:M635_01565